AGORA2 Salmonella enterica subsp enterica serovar Enteritidis str CDC 2010K 1884: Aminosugar metabolism
Organism: Salmonella enterica subsp enterica serovar Enteritidis str CDC 2010K 1884
16 reactions and 16 genes.

- N-acetyl-D-glucosamine + ATP => N-acetyl-D-glucosamine 6-phosphate(2-) + ADP + H+ in the cytosol. N-Acetylglucosamine Kinase (EC 2.7.1.59), no gene assigned.
- N-acetyl-D-glucosamine 6-phosphate(2-) + H2O => Acetate + D-Glucosamine 6-phosphate in the cytosol. N-Acetylglucosamine-6-Phosphate Deacetylase (EC 3.5.1.25), encoded by SEEE1884_RS28760.
- D-Glucosamine 6-phosphate + H2O => D-Fructose 6-phosphate + Ammonium in the cytosol. Glucosamine-6-Phosphate Deaminase (EC 3.5.99.6), encoded by SEEE1884_RS28755.
- D-Fructose 6-phosphate + L-glutamine => D-Glucosamine 6-phosphate + L-glutamate in the cytosol. Glutamine-Fructose-6-Phosphate Transaminase (EC 2.6.1.16), encoded by 882873.3.4073.peg or 882873.3.4134.peg.
- N-acetyl-D-mannosamine 6-phosphate(2-) <=> N-acetyl-D-glucosamine 6-phosphate(2-) in the cytosol. N-acetylmannosamine 6-phosphate epimerase (EC 5.1.3.9), encoded by SEEE1884_RS37785 or SEEE1884_RS43805.
- N-acetylneuraminate => N-acetyl-D-mannosamine + Pyruvate in the cytosol. N-Acetylneuraminate lyase (EC 4.1.3.3), encoded by SEEE1884_RS43795.
- N-acetyl-D-mannosamine + ATP => N-acetyl-D-mannosamine 6-phosphate(2-) + ADP + H+ in the cytosol. N-Acetyl-D-Mannosamine Kinase (EC 2.7.1.60), encoded by SEEE1884_RS43810.
- H2O + UDP-N-acetyl-alpha-D-glucosamine(2-) <=> N-acetyl-D-mannosamine + H+ + UDP in the cytosol. UDP-N-acetyl-D-glucosamine 2-epimerase (Hydrolysis) (EC 3.2.1.183, 5.1.3.14, 5.1.3.7), encoded by SEEE1884_RS30875.
- CDPglucose => CDP-4-dehydro-6-deoxy-D-glucose + H2O in the cytosol. CDPglucose 4,6-hydro-lyase (EC 4.2.1.45), encoded by SEEE1884_RS32605.
- ATP + D-Glucosamine => ADP + D-Glucosamine 6-phosphate + H+ in the cytosol. Hexokinase (D-Glucosamine:ATP) (EC 2.7.1.1, 2.7.1.8), no gene assigned.
- N-Acetyl-D-glucosamine 1-phosphate + H+ + UTP => Diphosphate + UDP-N-acetyl-alpha-D-glucosamine(2-) in the cytosol. UDP-N-Acetylglucosamine Diphosphorylase (EC 2.7.7.23), encoded by 882873.3.4133_5_4.peg.
- UDP-N-acetyl-alpha-D-glucosamine(2-) <=> UDP-N-acetyl-D-mannosamine in the cytosol. UDP-N-acetylglucosamine 2-epimerase (EC 5.1.3.14), encoded by SEEE1884_RS30875.
- H2O + 2 NAD+ + UDP-N-acetyl-D-mannosamine => 3 H+ + 2 NADH + UDP-N-acetyl-D-mannosaminouronate in the cytosol. UDP-N-acetyl-D-mannosamine oxidoreductase (EC 1.1.1.336), encoded by SEEE1884_RS30880.
- UDP-N-acetyl-alpha-D-glucosamine(2-) <=> UDP-N-acetyl-D-galactosamine(2-) in the cytosol. UDP-N-Acetylglucosamine 4-Epimerase (EC 5.1.3.7), encoded by SEEE1884_RS39095 or (SEEE1884_RS39095 or SEEE1884_RS32615).
- (R)-3-Hydroxytetradecanoyl-[acyl-carrier protein] + UDP-N-acetyl-alpha-D-glucosamine(2-) <=> acyl carrier protein + UDP-3-O-(3-hydroxytetradecanoyl)-N-acetylglucosamine in the cytosol. UDP-N-acetylglucosamine acyltransferase (EC 2.3.1.129), encoded by SEEE1884_RS26990.
- Phosphoenolpyruvate + UDP-N-acetyl-alpha-D-glucosamine(2-) <=> phosphate + UDP-N-acetyl-3-O-(1-carboxyvinyl)-D-glucosamine in the cytosol. UDP-N-acetylglucosamine 1-carboxyvinyltransferase (EC 2.5.1.7), encoded by SEEE1884_RS43955.

Genes: SEEE1884_RS43795, SEEE1884_RS28760, SEEE1884_RS37785, SEEE1884_RS43805, SEEE1884_RS43810, SEEE1884_RS32605, SEEE1884_RS28755, 882873.3.4073.peg, 882873.3.4134.peg, SEEE1884_RS30880, SEEE1884_RS30875, SEEE1884_RS39095, SEEE1884_RS32615, SEEE1884_RS26990, SEEE1884_RS43955, 882873.3.4133_5_4.peg